Lactobacillus plantarum strain Lp813 (Tjmoutinho/Lactobacillus): Transport
Organism: Lactiplantibacillus plantarum
108 reactions and 126 genes.
The model file names no subsystems; reactions are grouped by the subsystem or pathway that their identifiers have in BiGG, VMH, KEGG or MetaCyc, so a group may be only a fragment of its pathway.

reaction | equation | compartment | EC | gene rule | PMID
hydrogenase (ubiquinone-8: 2 protons) | 2 H+ [cytosol] + H2 [cytosol] + Ubiquinone-8 [cytosol] => 2 H+ [extracellular] + Ubiquinol-8 [cytosol] | several | 1.18.99.1 | 1590_._485_._peg_._1836 | -
L-methionine R-oxide transport via ABC system | H2O [cytosol] + ATP [cytosol] + L-methionine R-oxide [extracellular] => ADP [cytosol] + Phosphate [cytosol] + H+ [cytosol] + L-methionine R-oxide [cytosol] | several | - | (1590_._485_._peg_._1112 or 1590_._485_._peg_._2273 or 1590_._485_._peg_._3364 or 1590_._485_._peg_._3539 or 1590_._485_._peg_._767) and (1590_._485_._peg_._1114 or 1590_._485_._peg_._2274 or 1590_._485_._peg_._768) | -
Lead (Pb+2) ABC transporter | H2O [cytosol] + ATP [cytosol] + Pb [cytosol] => ADP [cytosol] + Phosphate [cytosol] + H+ [cytosol] + Pb [extracellular] | several | - | 1590_._485_._peg_._1222 or 1590_._485_._peg_._3190 or 1590_._485_._peg_._895 | -
glycine transport in/out via proton symport | Glycine [extracellular] + H+ [extracellular] <=> Glycine [cytosol] + H+ [cytosol] | several | 2.A.3.1.- | 1590_._485_._peg_._179 or 1590_._485_._peg_._2373 or 1590_._485_._peg_._3169 | -
oligopeptide-transporting ATPase | H2O [cytosol] + ATP [cytosol] + L-alanylglycine [extracellular] => ADP [cytosol] + Phosphate [cytosol] + H+ [cytosol] + L-alanylglycine [cytosol] | several | 3.6.3.23, 3.A.1.5.- | 1590_._485_._peg_._1287 or 1590_._485_._peg_._1289 or 1590_._485_._peg_._1288 or (1590_._485_._peg_._113 or 1590_._485_._peg_._1234 or 1590_._485_._peg_._1291 or 1590_._485_._peg_._1322 or 1590_._485_._peg_._1463 or 1590_._485_._peg_._1805 or 1590_._485_._peg_._3039 or 1590_._485_._peg_._3040 or 1590_._485_._peg_._3325) | -
Dipeptide transport via ABC system (ala-thr) | H2O [cytosol] + ATP [cytosol] + ala-L-Thr-L [extracellular] => ADP [cytosol] + Phosphate [cytosol] + H+ [cytosol] + ala-L-Thr-L [cytosol] | several | 3.A.1.5.- | 1590_._485_._peg_._1287 or 1590_._485_._peg_._1289 or 1590_._485_._peg_._1288 or (1590_._485_._peg_._113 or 1590_._485_._peg_._1234 or 1590_._485_._peg_._1291 or 1590_._485_._peg_._1322 or 1590_._485_._peg_._1463 or 1590_._485_._peg_._1805 or 1590_._485_._peg_._3039 or 1590_._485_._peg_._3040 or 1590_._485_._peg_._3325) | -
Dipeptide transport via ABC system (ala-glu) | H2O [cytosol] + ATP [cytosol] + ala-L-glu-L [extracellular] => ADP [cytosol] + Phosphate [cytosol] + H+ [cytosol] + ala-L-glu-L [cytosol] | several | 3.A.1.5.- | 1590_._485_._peg_._1287 or 1590_._485_._peg_._1289 or 1590_._485_._peg_._1288 or (1590_._485_._peg_._113 or 1590_._485_._peg_._1234 or 1590_._485_._peg_._1291 or 1590_._485_._peg_._1322 or 1590_._485_._peg_._1463 or 1590_._485_._peg_._1805 or 1590_._485_._peg_._3039 or 1590_._485_._peg_._3040 or 1590_._485_._peg_._3325) | -
salicin transport via PEP:Pyr PTS | Phosphoenolpyruvate [cytosol] + Salicin [extracellular] <=> Pyruvate [cytosol] + Salicin-6P [cytosol] | several | - | (1590_._485_._peg_._1522 or 1590_._485_._peg_._1733 or 1590_._485_._peg_._24 or 1590_._485_._peg_._3157 or 1590_._485_._peg_._3255 or 1590_._485_._peg_._3586 or 1590_._485_._peg_._3625 or 1590_._485_._peg_._398 or 1590_._485_._peg_._78 or 1590_._485_._peg_._823) and (1590_._485_._peg_._1733 or 1590_._485_._peg_._24 or 1590_._485_._peg_._3157 or 1590_._485_._peg_._3255 or 1590_._485_._peg_._3586 or 1590_._485_._peg_._3625 or 1590_._485_._peg_._398 or 1590_._485_._peg_._78 or 1590_._485_._peg_._823) and (1590_._485_._peg_._1733 or 1590_._485_._peg_._24 or 1590_._485_._peg_._3157 or 1590_._485_._peg_._3255 or 1590_._485_._peg_._3586 or 1590_._485_._peg_._3625 or 1590_._485_._peg_._398 or 1590_._485_._peg_._78 or 1590_._485_._peg_._823) and 1590_._485_._peg_._505 | -
D-glucosamine transport via PEP:Pyr PTS | Phosphoenolpyruvate [cytosol] + GLUM [extracellular] <=> Pyruvate [cytosol] + D-Glucosamine phosphate [cytosol] | several | - | 1590_._485_._peg_._505 | -
D-fructose transport via PEP:Pyr PTS | Phosphoenolpyruvate [cytosol] + D-Fructose [extracellular] <=> Pyruvate [cytosol] + D-fructose-1-phosphate [cytosol] | several | - | (1590_._485_._peg_._3259 or 1590_._485_._peg_._443) and (1590_._485_._peg_._3259 or 1590_._485_._peg_._443) and 1590_._485_._peg_._443 and 1590_._485_._peg_._505 | -
mannitol transport via PEP:Pyr PTS | Phosphoenolpyruvate [cytosol] + D-Mannitol [extracellular] <=> Pyruvate [cytosol] + D-mannitol-1-phosphate [cytosol] | several | - | 1590_._485_._peg_._2091 and 1590_._485_._peg_._2093 and 1590_._485_._peg_._2093 and 1590_._485_._peg_._505 | -
maltose transport via PEP:Pyr PTS | Phosphoenolpyruvate [cytosol] + Maltose [extracellular] <=> Pyruvate [cytosol] + maltose-6-phosphate [cytosol] | several | - | 1590_._485_._peg_._505 | -
sucrose transport via PEP:Pyr PTS | Phosphoenolpyruvate [cytosol] + Sucrose [extracellular] <=> Pyruvate [cytosol] + 6-Phosphosucrose [cytosol] | several | - | (1590_._485_._peg_._1852 or 1590_._485_._peg_._3266) and (1590_._485_._peg_._1852 or 1590_._485_._peg_._3266) and 1590_._485_._peg_._505 | -
Galactitol transport via PEP:Pyr PTS | Phosphoenolpyruvate [cytosol] + Dulcose [extracellular] <=> Pyruvate [cytosol] + Galactitol 1-phosphate [cytosol] | several | - | 1590_._485_._peg_._505 and 1590_._485_._peg_._705 and 1590_._485_._peg_._706 | -
N-Acetyl-D-glucosamine transport via PEP:Pyr PTS | Phosphoenolpyruvate [cytosol] + N-Acetyl-D-glucosamine [extracellular] <=> Pyruvate [cytosol] + N-Acetyl-D-glucosamine 6-phosphate [cytosol] | several | - | (1590_._485_._peg_._2963 or 1590_._485_._peg_._968) and (1590_._485_._peg_._2963 or 1590_._485_._peg_._968) and 1590_._485_._peg_._505 | -
arbutin transport via PEP:Pyr PTS | Phosphoenolpyruvate [cytosol] + Ursin [extracellular] <=> Pyruvate [cytosol] + Arbutin-6P [cytosol] | several | - | (1590_._485_._peg_._1522 or 1590_._485_._peg_._1733 or 1590_._485_._peg_._24 or 1590_._485_._peg_._3157 or 1590_._485_._peg_._3255 or 1590_._485_._peg_._3586 or 1590_._485_._peg_._3625 or 1590_._485_._peg_._398 or 1590_._485_._peg_._78 or 1590_._485_._peg_._823) and (1590_._485_._peg_._1733 or 1590_._485_._peg_._24 or 1590_._485_._peg_._3157 or 1590_._485_._peg_._3255 or 1590_._485_._peg_._3586 or 1590_._485_._peg_._3625 or 1590_._485_._peg_._398 or 1590_._485_._peg_._78 or 1590_._485_._peg_._823) and (1590_._485_._peg_._1733 or 1590_._485_._peg_._24 or 1590_._485_._peg_._3157 or 1590_._485_._peg_._3255 or 1590_._485_._peg_._3586 or 1590_._485_._peg_._3625 or 1590_._485_._peg_._398 or 1590_._485_._peg_._78 or 1590_._485_._peg_._823) and 1590_._485_._peg_._505 | -
D-sorbitol transport via PEP:Pyr PTS | Phosphoenolpyruvate [cytosol] + Sorbitol [extracellular] <=> Pyruvate [cytosol] + Sorbitol 6-phosphate [cytosol] | several | - | (1590_._485_._peg_._3230 or 1590_._485_._peg_._3240 or 1590_._485_._peg_._3648) and 1590_._485_._peg_._3228 and 1590_._485_._peg_._505 | -
D-mannose transport via PEP:Pyr PTS | Phosphoenolpyruvate [cytosol] + D-Mannose [extracellular] <=> Pyruvate [cytosol] + D-mannose-6-phosphate [cytosol] | several | - | 1590_._485_._peg_._2413 or ((1590_._485_._peg_._2411 or 1590_._485_._peg_._2416 or 1590_._485_._peg_._2417) and (1590_._485_._peg_._2411 or 1590_._485_._peg_._2416 or 1590_._485_._peg_._2417) and 1590_._485_._peg_._2412 and 1590_._485_._peg_._505) | -
D-glucose transport via PEP:Pyr PTS | D-Glucose [extracellular] + Phosphoenolpyruvate [cytosol] <=> Pyruvate [cytosol] + D-glucose-6-phosphate [cytosol] | several | - | 1590_._485_._peg_._505 | -
trehalose transport via PEP:Pyr PTS | Phosphoenolpyruvate [cytosol] + TRHL [extracellular] <=> Pyruvate [cytosol] + Trehalose 6-phosphate [cytosol] | several | - | (1590_._485_._peg_._1870 or 1590_._485_._peg_._2163 or 1590_._485_._peg_._3296) and (1590_._485_._peg_._1870 or 1590_._485_._peg_._2163 or 1590_._485_._peg_._3296) and 1590_._485_._peg_._505 | -
cellobiose transport via PEP:Pyr PTS | Phosphoenolpyruvate [cytosol] + CELB [extracellular] <=> Pyruvate [cytosol] + cellobiose 6-phoshate [cytosol] | several | - | ((1590_._485_._peg_._1482 or 1590_._485_._peg_._1485 or 1590_._485_._peg_._1521 or 1590_._485_._peg_._1773 or 1590_._485_._peg_._3280 or 1590_._485_._peg_._516 or 1590_._485_._peg_._933) and (1590_._485_._peg_._1523 or 1590_._485_._peg_._2769)) or (1590_._485_._peg_._1522 or 1590_._485_._peg_._2768 or 1590_._485_._peg_._934) | -
Cadmium-translocating P-type ATPase | H2O [cytosol] + ATP [cytosol] + Cd2+ [cytosol] => ADP [cytosol] + Phosphate [cytosol] + H+ [cytosol] + Cd2+ [extracellular] | several | 3.6.3.3, 3.6.3.46, 3.A.3.-.- | 1590_._485_._peg_._1222 or 1590_._485_._peg_._3190 or 1590_._485_._peg_._895 | -
ATP phosphohydrolase (glycerol-3-phosphate-importing) | H2O [cytosol] + ATP [cytosol] + Glycerol-3-phosphate [extracellular] => ADP [cytosol] + Phosphate [cytosol] + H+ [cytosol] + Glycerol-3-phosphate [cytosol] | several | 3.6.3.20, 7.6.2.j | 1590_._485_._peg_._1602 or 1590_._485_._peg_._1603 | -
H2Ot5 | H2O [cytosol] => H2O [extracellular] | several | - | - | -
Na+/glutamate symport | L-Glutamate [extracellular] + Na+ [extracellular] <=> L-Glutamate [cytosol] + Na+ [cytosol] | several | - | 1590_._485_._peg_._1939 | -
L-arabinose transport via proton symport | H+ [extracellular] + L-Arabinose [extracellular] <=> H+ [cytosol] + L-Arabinose [cytosol] | several | - | 1590_._485_._peg_._3595 | -
oligopeptide-transporting ATPase | H2O [cytosol] + ATP [cytosol] + Cys-Gly [extracellular] => ADP [cytosol] + Phosphate [cytosol] + H+ [cytosol] + Cys-Gly [cytosol] | several | 3.6.3.23, 3.A.1.5.- | 1590_._485_._peg_._1287 or 1590_._485_._peg_._1289 or 1590_._485_._peg_._1288 or (1590_._485_._peg_._113 or 1590_._485_._peg_._1234 or 1590_._485_._peg_._1291 or 1590_._485_._peg_._1322 or 1590_._485_._peg_._1463 or 1590_._485_._peg_._1805 or 1590_._485_._peg_._3039 or 1590_._485_._peg_._3040 or 1590_._485_._peg_._3325) | -
D-gluconate transport via proton symport, reversible | H+ [extracellular] + GLCN [extracellular] <=> H+ [cytosol] + GLCN [cytosol] | several | - | 1590_._485_._peg_._3499 | -
Ammonia transport via diffusion | NH3 [extracellular] <=> NH3 [cytosol] | several | - | 1590_._485_._peg_._3353 | -
iron (II) transport via ABC system | H2O [cytosol] + ATP [cytosol] + Fe2+ [extracellular] => ADP [cytosol] + Phosphate [cytosol] + H+ [cytosol] + Fe2+ [cytosol] | several | - | 1590_._485_._peg_._492 or 1590_._485_._peg_._493 | -
oligopeptide-transporting ATPase | H2O [cytosol] + ATP [cytosol] + Gly-Met [extracellular] => ADP [cytosol] + Phosphate [cytosol] + H+ [cytosol] + Gly-Met [cytosol] | several | 3.6.3.23, 3.A.1.5.- | 1590_._485_._peg_._1287 or 1590_._485_._peg_._1289 or 1590_._485_._peg_._1288 or (1590_._485_._peg_._113 or 1590_._485_._peg_._1234 or 1590_._485_._peg_._1291 or 1590_._485_._peg_._1322 or 1590_._485_._peg_._1463 or 1590_._485_._peg_._1805 or 1590_._485_._peg_._3039 or 1590_._485_._peg_._3040 or 1590_._485_._peg_._3325) | -
phosphate-transporting ATPase | H2O [cytosol] + ATP [cytosol] + Phosphate [extracellular] <=> ADP [cytosol] + 2 Phosphate [cytosol] + H+ [cytosol] | several | 3.6.3.27, 3.A.1.7.-, 7.3.2.1 | (1590_._485_._peg_._2557 or 1590_._485_._peg_._2567) and (1590_._485_._peg_._2570 or 1590_._485_._peg_._2571) and 1590_._485_._peg_._2568 and 1590_._485_._peg_._2569 | -
nonpolar-amino-acid-transporting ATPase | H2O [cytosol] + ATP [cytosol] + L-Methionine [extracellular] => ADP [cytosol] + Phosphate [cytosol] + L-Methionine [cytosol] + H+ [cytosol] | several | 3.6.3.22 | (1590_._485_._peg_._1112 or 1590_._485_._peg_._2273 or 1590_._485_._peg_._3364 or 1590_._485_._peg_._3539 or 1590_._485_._peg_._767) and (1590_._485_._peg_._1114 or 1590_._485_._peg_._2274 or 1590_._485_._peg_._768) | -
cytochrome oxidase bo3 (ubiquinol-8: 2.5 protons) | 0.5 O2 [cytosol] + 2.5 H+ [cytosol] + Ubiquinol-8 [cytosol] => H2O [cytosol] + 2.5 H+ [extracellular] + Ubiquinone-8 [cytosol] | several | - | 1590_._485_._peg_._1835 and 1590_._485_._peg_._1836 | -
Choline ABC transport | H2O [cytosol] + ATP [cytosol] + Choline sulfate [extracellular] => ADP [cytosol] + Phosphate [cytosol] + H+ [cytosol] + Choline sulfate [cytosol] | several | - | 1590_._485_._peg_._2067 | -
zinc transport via ABC system | H2O [cytosol] + ATP [cytosol] + Zn2+ [extracellular] => ADP [cytosol] + Phosphate [cytosol] + Zn2+ [cytosol] + H+ [cytosol] | several | 3.A.1.15.-, 7.2.2.s | 1590_._485_._peg_._1654 | -
choline transport via ABC system | H2O [cytosol] + ATP [cytosol] + Choline [extracellular] => ADP [cytosol] + Phosphate [cytosol] + H+ [cytosol] + Choline [cytosol] | several | - | 1590_._485_._peg_._2067 | -
oligopeptide-transporting ATPase | H2O [cytosol] + ATP [cytosol] + ala-L-asp-L [extracellular] => ADP [cytosol] + Phosphate [cytosol] + H+ [cytosol] + ala-L-asp-L [cytosol] | several | 3.6.3.23, 3.A.1.5.- | 1590_._485_._peg_._1287 or 1590_._485_._peg_._1289 or 1590_._485_._peg_._1288 or (1590_._485_._peg_._113 or 1590_._485_._peg_._1234 or 1590_._485_._peg_._1291 or 1590_._485_._peg_._1322 or 1590_._485_._peg_._1463 or 1590_._485_._peg_._1805 or 1590_._485_._peg_._3039 or 1590_._485_._peg_._3040 or 1590_._485_._peg_._3325) | -
Gly-Phe ABC transporters | H2O [cytosol] + ATP [cytosol] + Gly-Phe [extracellular] => ADP [cytosol] + Phosphate [cytosol] + H+ [cytosol] + Gly-Phe [cytosol] | several | 3.A.1.5.- | 1590_._485_._peg_._1287 or 1590_._485_._peg_._1289 or 1590_._485_._peg_._1288 or (1590_._485_._peg_._113 or 1590_._485_._peg_._1234 or 1590_._485_._peg_._1291 or 1590_._485_._peg_._1322 or 1590_._485_._peg_._1463 or 1590_._485_._peg_._1805 or 1590_._485_._peg_._3039 or 1590_._485_._peg_._3040 or 1590_._485_._peg_._3325) | -
D-serine transport via proton symport | H+ [extracellular] + D-Serine [extracellular] <=> H+ [cytosol] + D-Serine [cytosol] | several | 2.A.3.1.- | 1590_._485_._peg_._179 or 1590_._485_._peg_._2373 or 1590_._485_._peg_._3169 | -
SERt2 | L-Serine [extracellular] + H+ [extracellular] <=> L-Serine [cytosol] + H+ [cytosol] | several | 2.A.42.-.- | (1590_._485_._peg_._179 or 1590_._485_._peg_._2373 or 1590_._485_._peg_._3169) or 1590_._485_._peg_._1672 | -
D-xylose transport in via proton symport | H+ [extracellular] + Xylose [extracellular] <=> H+ [cytosol] + Xylose [cytosol] | several | - | 1590_._485_._peg_._3595 or (1590_._485_._peg_._1123 or 1590_._485_._peg_._319) | -
ferrichrome transport via ABC system | H2O [cytosol] + ATP [cytosol] + Ferrichrome [extracellular] => ADP [cytosol] + Phosphate [cytosol] + H+ [cytosol] + Ferrichrome [cytosol] | several | - | 1590_._485_._peg_._850 | -
D-methionine transport via ABC system | H2O [cytosol] + ATP [cytosol] + D-Methionine [extracellular] => ADP [cytosol] + Phosphate [cytosol] + H+ [cytosol] + D-Methionine [cytosol] | several | 7.4.2.j | (1590_._485_._peg_._1112 or 1590_._485_._peg_._2273 or 1590_._485_._peg_._3364 or 1590_._485_._peg_._3539 or 1590_._485_._peg_._767) and (1590_._485_._peg_._1114 or 1590_._485_._peg_._2274 or 1590_._485_._peg_._768) | -
Butyro-betaine ABC transport | H2O [cytosol] + ATP [cytosol] + Butyro-betaine [extracellular] => ADP [cytosol] + Phosphate [cytosol] + H+ [cytosol] + Butyro-betaine [cytosol] | several | - | (1590_._485_._peg_._2185 or 1590_._485_._peg_._3301) and 1590_._485_._peg_._3302 and 1590_._485_._peg_._3302 | -
Gly-Cys ABC transporters | H2O [cytosol] + ATP [cytosol] + Gly-Cys [extracellular] => ADP [cytosol] + Phosphate [cytosol] + H+ [cytosol] + Gly-Cys [cytosol] | several | 3.A.1.5.- | 1590_._485_._peg_._1287 or 1590_._485_._peg_._1289 or 1590_._485_._peg_._1288 or (1590_._485_._peg_._113 or 1590_._485_._peg_._1234 or 1590_._485_._peg_._1291 or 1590_._485_._peg_._1322 or 1590_._485_._peg_._1463 or 1590_._485_._peg_._1805 or 1590_._485_._peg_._3039 or 1590_._485_._peg_._3040 or 1590_._485_._peg_._3325) | -
Xanthine ion-coupled transport | H+ [extracellular] + XAN [extracellular] <=> H+ [cytosol] + XAN [cytosol] | several | 2.A.40.-.- | 1590_._485_._peg_._2831 | -
oligopeptide-transporting ATPase | H2O [cytosol] + ATP [cytosol] + Gly-Gln [extracellular] => ADP [cytosol] + Phosphate [cytosol] + H+ [cytosol] + Gly-Gln [cytosol] | several | 3.6.3.23, 3.A.1.5.- | 1590_._485_._peg_._1287 or 1590_._485_._peg_._1289 or 1590_._485_._peg_._1288 or (1590_._485_._peg_._113 or 1590_._485_._peg_._1234 or 1590_._485_._peg_._1291 or 1590_._485_._peg_._1322 or 1590_._485_._peg_._1463 or 1590_._485_._peg_._1805 or 1590_._485_._peg_._3039 or 1590_._485_._peg_._3040 or 1590_._485_._peg_._3325) | -
allantoin transport in via proton symport | H+ [extracellular] + Allantoin [extracellular] <=> H+ [cytosol] + Allantoin [cytosol] | several | - | 1590_._485_._peg_._1550 or 1590_._485_._peg_._721 | -
riboflavin transport in via proton symport | H+ [extracellular] + Riboflavin [extracellular] <=> H+ [cytosol] + Riboflavin [cytosol] | several | - | 1590_._485_._peg_._2590 | -
D-alanine transport via proton symport | H+ [extracellular] + D-Alanine [extracellular] <=> H+ [cytosol] + D-Alanine [cytosol] | several | 2.A.3.1.- | (1590_._485_._peg_._179 or 1590_._485_._peg_._2373 or 1590_._485_._peg_._3169) or (1590_._485_._peg_._179 or 1590_._485_._peg_._2373 or 1590_._485_._peg_._3169) | -
D-galactose transport in via proton symport | H+ [extracellular] + Galactose [extracellular] <=> H+ [cytosol] + Galactose [cytosol] | several | - | 1590_._485_._peg_._3595 | -
cytosine transport in via proton symport | H+ [extracellular] + Cytosine [extracellular] <=> H+ [cytosol] + Cytosine [cytosol] | several | - | 1590_._485_._peg_._1550 or 1590_._485_._peg_._721 | -
Na+/malate symporter | L-Malate [extracellular] + Na+ [extracellular] <=> L-Malate [cytosol] + Na+ [cytosol] | several | - | 1590_._485_._peg_._1192 or 1590_._485_._peg_._2200 | -
Maltose permease MAL31 | H+ [extracellular] + L-Malate [extracellular] <=> H+ [cytosol] + L-Malate [cytosol] | several | 2.A.56.-.- | 1590_._485_._peg_._1192 or 1590_._485_._peg_._2200 | -
Thiamine transporter | H+ [extracellular] + Thiamin [extracellular] <=> H+ [cytosol] + Thiamin [cytosol] | several | - | 1590_._485_._peg_._1550 or 1590_._485_._peg_._721 | -
L-lactate reversible transport via proton symport | H+ [extracellular] + L-Lactate [extracellular] <=> H+ [cytosol] + L-Lactate [cytosol] | several | - | 1590_._485_._peg_._182 | -
L-lysine reversible transport via proton symport | L-Lysine [extracellular] + H+ [extracellular] <=> L-Lysine [cytosol] + H+ [cytosol] | several | - | 1590_._485_._peg_._343 | -
Glycine betaine transport via ABC system | H2O [cytosol] + ATP [cytosol] + BET [extracellular] => ADP [cytosol] + Phosphate [cytosol] + H+ [cytosol] + BET [cytosol] | several | 3.A.1.12.- | ((1590_._485_._peg_._2185 or 1590_._485_._peg_._3301) and 1590_._485_._peg_._3302 and 1590_._485_._peg_._3302) or (1590_._485_._peg_._2185 or 1590_._485_._peg_._3301) | -
Gly-Try ABC transporters | H2O [cytosol] + ATP [cytosol] + Gly-Tyr [extracellular] => ADP [cytosol] + Phosphate [cytosol] + H+ [cytosol] + Gly-Tyr [cytosol] | several | 3.A.1.5.- | 1590_._485_._peg_._1287 or 1590_._485_._peg_._1289 or 1590_._485_._peg_._1288 or (1590_._485_._peg_._113 or 1590_._485_._peg_._1234 or 1590_._485_._peg_._1291 or 1590_._485_._peg_._1322 or 1590_._485_._peg_._1463 or 1590_._485_._peg_._1805 or 1590_._485_._peg_._3039 or 1590_._485_._peg_._3040 or 1590_._485_._peg_._3325) | -
ATP phosphohydrolase (ferric-ion-transporting) | H2O [cytosol] + ATP [cytosol] + fe3 [extracellular] => ADP [cytosol] + Phosphate [cytosol] + H+ [cytosol] + fe3 [cytosol] | several | 3.6.3.30, 7.2.2.e | - | -
Proton sodium antiport | H+ [cytosol] + Na+ [extracellular] <=> H+ [extracellular] + Na+ [cytosol] | several | - | (1590_._485_._peg_._141 or 1590_._485_._peg_._1946) or (1590_._485_._peg_._1409 or 1590_._485_._peg_._2857 or 1590_._485_._peg_._2907 or 1590_._485_._peg_._3141) or (1590_._485_._peg_._1409 or 1590_._485_._peg_._2857 or 1590_._485_._peg_._2907 or 1590_._485_._peg_._3141) | -
manganese transport in via proton symport | Mn2+ [extracellular] + H+ [extracellular] => Mn2+ [cytosol] + H+ [cytosol] | several | 2.A.55.-.- | 1590_._485_._peg_._2635 or 1590_._485_._peg_._3290 or 1590_._485_._peg_._948 | -
cobalt transport in/out via permease (no H+) | Co2+ [cytosol] <=> Co2+ [extracellular] | several | - | 1590_._485_._peg_._1072 | -
arsenobetaine transport in via ABC system | H2O [cytosol] + ATP [cytosol] + ARSENOBETAINE [extracellular] => ADP [cytosol] + Phosphate [cytosol] + H+ [cytosol] + ARSENOBETAINE [cytosol] | several | - | (1590_._485_._peg_._2185 or 1590_._485_._peg_._3301) and 1590_._485_._peg_._3302 and 1590_._485_._peg_._3302 | -
L-methionine S-oxide transport via ABC system | H2O [cytosol] + ATP [cytosol] + L-Methionine S-oxide [extracellular] => ADP [cytosol] + Phosphate [cytosol] + H+ [cytosol] + L-Methionine S-oxide [cytosol] | several | - | (1590_._485_._peg_._1112 or 1590_._485_._peg_._2273 or 1590_._485_._peg_._3364 or 1590_._485_._peg_._3539 or 1590_._485_._peg_._767) and (1590_._485_._peg_._1114 or 1590_._485_._peg_._2274 or 1590_._485_._peg_._768) | -
Transport of a-ketoglutarate, extracellular | 2-Oxoglutarate [extracellular] + H+ [extracellular] <=> 2-Oxoglutarate [cytosol] + H+ [cytosol] | several | 2.A.1.6.- | 1590_._485_._peg_._1192 or 1590_._485_._peg_._2200 | -
Mercury (Hg+2) ABC transporter | H2O [cytosol] + ATP [cytosol] + Hg2+ [cytosol] => ADP [cytosol] + Phosphate [cytosol] + H+ [cytosol] + Hg2+ [extracellular] | several | - | 1590_._485_._peg_._1222 or 1590_._485_._peg_._3190 or 1590_._485_._peg_._895 | -
oligopeptide-transporting ATPase | H2O [cytosol] + ATP [cytosol] + Ala-Leu [extracellular] => ADP [cytosol] + Phosphate [cytosol] + H+ [cytosol] + Ala-Leu [cytosol] | several | 3.6.3.23, 3.A.1.5.- | 1590_._485_._peg_._1287 or 1590_._485_._peg_._1289 or 1590_._485_._peg_._1288 or (1590_._485_._peg_._113 or 1590_._485_._peg_._1234 or 1590_._485_._peg_._1291 or 1590_._485_._peg_._1322 or 1590_._485_._peg_._1463 or 1590_._485_._peg_._1805 or 1590_._485_._peg_._3039 or 1590_._485_._peg_._3040 or 1590_._485_._peg_._3325) | -
oligopeptide-transporting ATPase | H2O [cytosol] + ATP [cytosol] + gly-asp-L [extracellular] => ADP [cytosol] + Phosphate [cytosol] + H+ [cytosol] + gly-asp-L [cytosol] | several | 3.6.3.23 | 1590_._485_._peg_._1287 or 1590_._485_._peg_._1289 or 1590_._485_._peg_._1288 or (1590_._485_._peg_._113 or 1590_._485_._peg_._1234 or 1590_._485_._peg_._1291 or 1590_._485_._peg_._1322 or 1590_._485_._peg_._1463 or 1590_._485_._peg_._1805 or 1590_._485_._peg_._3039 or 1590_._485_._peg_._3040 or 1590_._485_._peg_._3325) | -
Citrate transport via succinate antiport | Succinate [cytosol] + Citrate [extracellular] <=> Succinate [extracellular] + Citrate [cytosol] | several | - | 1590_._485_._peg_._1181 | -
cytochrome oxidase bd (menaquinol-8: 2 protons) | 0.5 O2 [cytosol] + 2 H+ [cytosol] + Menaquinol 8 [cytosol] => H2O [cytosol] + 2 H+ [extracellular] + Menaquinone 8 [cytosol] | several | - | 1590_._485_._peg_._1836 or 1590_._485_._peg_._1835 | -
monosaccharide-transporting ATPase | H2O [cytosol] + ATP [cytosol] + D-Ribose [extracellular] => ADP [cytosol] + Phosphate [cytosol] + H+ [cytosol] + D-Ribose [cytosol] | several | 3.6.3.17 | 1590_._485_._peg_._3236 | -
Hypoxanthine ion-coupled transport | H+ [extracellular] + HYXN [extracellular] <=> H+ [cytosol] + HYXN [cytosol] | several | - | 1590_._485_._peg_._1439 or 1590_._485_._peg_._2829 | -
Crotono-betaine ABC transport | H2O [cytosol] + ATP [cytosol] + crotonobetaine [extracellular] => ADP [cytosol] + Phosphate [cytosol] + H+ [cytosol] + crotonobetaine [cytosol] | several | - | (1590_._485_._peg_._2185 or 1590_._485_._peg_._3301) and 1590_._485_._peg_._3302 and 1590_._485_._peg_._3302 | -
Dipeptide transport via ABC system (gly-pro-L) | H2O [cytosol] + ATP [cytosol] + gly-pro-L [extracellular] => ADP [cytosol] + Phosphate [cytosol] + H+ [cytosol] + gly-pro-L [cytosol] | several | 3.A.1.5.- | 1590_._485_._peg_._1287 or 1590_._485_._peg_._1289 or 1590_._485_._peg_._1288 or (1590_._485_._peg_._113 or 1590_._485_._peg_._1234 or 1590_._485_._peg_._1291 or 1590_._485_._peg_._1322 or 1590_._485_._peg_._1463 or 1590_._485_._peg_._1805 or 1590_._485_._peg_._3039 or 1590_._485_._peg_._3040 or 1590_._485_._peg_._3325) | -
Gly-Leu ABC transporters | H2O [cytosol] + ATP [cytosol] + Gly-Leu [extracellular] => ADP [cytosol] + Phosphate [cytosol] + H+ [cytosol] + Gly-Leu [cytosol] | several | 3.A.1.5.- | 1590_._485_._peg_._1287 or 1590_._485_._peg_._1289 or 1590_._485_._peg_._1288 or (1590_._485_._peg_._113 or 1590_._485_._peg_._1234 or 1590_._485_._peg_._1291 or 1590_._485_._peg_._1322 or 1590_._485_._peg_._1463 or 1590_._485_._peg_._1805 or 1590_._485_._peg_._3039 or 1590_._485_._peg_._3040 or 1590_._485_._peg_._3325) | -
Biotin ABC transporter | H2O [cytosol] + ATP [cytosol] + BIOT [extracellular] => ADP [cytosol] + Phosphate [cytosol] + H+ [cytosol] + BIOT [cytosol] | several | - | 1590_._485_._peg_._1118 | -
ABC-type manganese permease complex | H2O [cytosol] + ATP [cytosol] + Mn2+ [extracellular] => ADP [cytosol] + Phosphate [cytosol] + Mn2+ [cytosol] + H+ [cytosol] | several | 3.6.3.35, 3.A.1.15.-, 7.2.2.c | 1590_._485_._peg_._1187 and 1590_._485_._peg_._1188 and 1590_._485_._peg_._1189 | -
O2 transport via diffusion | O2 [extracellular] <=> O2 [cytosol] | several | - | - | -
Dipeptide transport via ABC system (gly-glu) | H2O [cytosol] + ATP [cytosol] + gly-glu-L [extracellular] => ADP [cytosol] + Phosphate [cytosol] + H+ [cytosol] + gly-glu-L [cytosol] | several | - | 1590_._485_._peg_._1287 or 1590_._485_._peg_._1289 or 1590_._485_._peg_._1288 or (1590_._485_._peg_._113 or 1590_._485_._peg_._1234 or 1590_._485_._peg_._1291 or 1590_._485_._peg_._1322 or 1590_._485_._peg_._1463 or 1590_._485_._peg_._1805 or 1590_._485_._peg_._3039 or 1590_._485_._peg_._3040 or 1590_._485_._peg_._3325) | -
oligopeptide-transporting ATPase | H2O [cytosol] + ATP [cytosol] + Ala-Gln [extracellular] => ADP [cytosol] + Phosphate [cytosol] + H+ [cytosol] + Ala-Gln [cytosol] | several | 3.6.3.23, 3.A.1.5.- | 1590_._485_._peg_._1287 or 1590_._485_._peg_._1289 or 1590_._485_._peg_._1288 or (1590_._485_._peg_._113 or 1590_._485_._peg_._1234 or 1590_._485_._peg_._1291 or 1590_._485_._peg_._1322 or 1590_._485_._peg_._1463 or 1590_._485_._peg_._1805 or 1590_._485_._peg_._3039 or 1590_._485_._peg_._3040 or 1590_._485_._peg_._3325) | -
Uracil permease | H+ [extracellular] + Uracil [extracellular] <=> H+ [cytosol] + Uracil [cytosol] | several | 2.A.40.-.- | (1590_._485_._peg_._1550 or 1590_._485_._peg_._721) or 1590_._485_._peg_._2256 | -
ATP phosphohydrolase (polar-amino-acid-importing) | H2O [cytosol] + ATP [cytosol] + L-Glutamine [extracellular] => ADP [cytosol] + Phosphate [cytosol] + L-Glutamine [cytosol] + H+ [cytosol] | several | 3.6.3.21, 7.4.2.1 | 1590_._485_._peg_._3163 | -
Dipeptide transport via ABC system (met-ala) | H2O [cytosol] + ATP [cytosol] + met-L-ala-L [extracellular] => ADP [cytosol] + Phosphate [cytosol] + H+ [cytosol] + met-L-ala-L [cytosol] | several | 3.A.1.5.- | 1590_._485_._peg_._1287 or 1590_._485_._peg_._1289 or 1590_._485_._peg_._1288 or (1590_._485_._peg_._113 or 1590_._485_._peg_._1234 or 1590_._485_._peg_._1291 or 1590_._485_._peg_._1322 or 1590_._485_._peg_._1463 or 1590_._485_._peg_._1805 or 1590_._485_._peg_._3039 or 1590_._485_._peg_._3040 or 1590_._485_._peg_._3325) | -
Dipeptide transport via ABC system (gly-asn) | H2O [cytosol] + ATP [cytosol] + gly-asn-L [extracellular] => ADP [cytosol] + Phosphate [cytosol] + H+ [cytosol] + gly-asn-L [cytosol] | several | 3.A.1.5.- | 1590_._485_._peg_._1287 or 1590_._485_._peg_._1289 or 1590_._485_._peg_._1288 or (1590_._485_._peg_._113 or 1590_._485_._peg_._1234 or 1590_._485_._peg_._1291 or 1590_._485_._peg_._1322 or 1590_._485_._peg_._1463 or 1590_._485_._peg_._1805 or 1590_._485_._peg_._3039 or 1590_._485_._peg_._3040 or 1590_._485_._peg_._3325) | -
Potassium uptake | K+ [extracellular] <=> K+ [cytosol] | several | 1.A.1.-.- | 1590_._485_._peg_._2354 | -
oligopeptide-transporting ATPase | H2O [cytosol] + ATP [cytosol] + Ala-His [extracellular] => ADP [cytosol] + Phosphate [cytosol] + H+ [cytosol] + Ala-His [cytosol] | several | 3.6.3.23, 3.A.1.5.- | 1590_._485_._peg_._1287 or 1590_._485_._peg_._1289 or 1590_._485_._peg_._1288 or (1590_._485_._peg_._113 or 1590_._485_._peg_._1234 or 1590_._485_._peg_._1291 or 1590_._485_._peg_._1322 or 1590_._485_._peg_._1463 or 1590_._485_._peg_._1805 or 1590_._485_._peg_._3039 or 1590_._485_._peg_._3040 or 1590_._485_._peg_._3325) | -
thiamine transport via ABC system | H2O [cytosol] + ATP [cytosol] + Thiamin [extracellular] => ADP [cytosol] + Phosphate [cytosol] + H+ [cytosol] + Thiamin [cytosol] | several | 7.6.2.p | 1590_._485_._peg_._2105 and 1590_._485_._peg_._2106 | -
CO2 transporter via diffusion | CO2 [extracellular] <=> CO2 [cytosol] | several | - | - | -
spermidine transport via ABC system | H2O [cytosol] + ATP [cytosol] + Spermidine [extracellular] => ADP [cytosol] + Phosphate [cytosol] + H+ [cytosol] + Spermidine [cytosol] | several | 3.6.3.31 | - | -
Heme transport via ABC system | H2O [cytosol] + ATP [cytosol] + Heme [extracellular] => ADP [cytosol] + Phosphate [cytosol] + Heme [cytosol] + H+ [cytosol] | several | - | - | -
Menaquinone transport | Menaquinone 7 [extracellular] => Menaquinone 7 [cytosol] | several | - | - | -
Pantothenate sodium symporter | PAN [extracellular] + Na+ [extracellular] => PAN [cytosol] + Na+ [cytosol] | several | - | - | -
ATP-dependent permease AUS1 | Lanosterol [extracellular] => Lanosterol [cytosol] | several | - | - | -
nonpolar-amino-acid-transporting ATPase | H2O [cytosol] + ATP [cytosol] + L-Valine [extracellular] => ADP [cytosol] + Phosphate [cytosol] + H+ [cytosol] + L-Valine [cytosol] | several | 3.6.3.22 | - | -
nonpolar-amino-acid-transporting ATPase | H2O [cytosol] + ATP [cytosol] + L-Isoleucine [extracellular] => ADP [cytosol] + Phosphate [cytosol] + H+ [cytosol] + L-Isoleucine [cytosol] | several | 3.6.3.22 | - | -
folate transport via proton simport | H+ [extracellular] + Folate [extracellular] => H+ [cytosol] + Folate [cytosol] | several | - | - | -
chlorideion transport out via diffusion | Cl- [extracellular] => Cl- [cytosol] | several | - | - | -
NMN permease | Nicotinamide ribonucleotide [extracellular] => Nicotinamide ribonucleotide [cytosol] | several | - | - | -
sulfate transport in via proton symport | Sulfate [extracellular] + H+ [extracellular] => Sulfate [cytosol] + H+ [cytosol] | several | 2.A.53.-.- | - | -
Octadecanoate transport via proton symport | H+ [extracellular] + ocdca [extracellular] => H+ [cytosol] + ocdca [cytosol] | several | - | - | -
NADH dehydrogenase (demethylmenaquinone-8 & 2.8 protons) | NAD [cytosol] + 2.8 H+ [extracellular] + 2-Demethylmenaquinol 8 [cytosol] => NADH [cytosol] + 3.8 H+ [cytosol] + 2-Demethylmenaquinone 8 [cytosol] | several | 1.6.5.3 | - | -
calcium transport in/out via proton antiporter | Ca2+ [extracellular] + H+ [cytosol] => Ca2+ [cytosol] + H+ [extracellular] | several | 2.A.19.-.- | - | -
Copper transport via ABC system | H2O [cytosol] + ATP [cytosol] + Cu2+ [extracellular] => ADP [cytosol] + Phosphate [cytosol] + Cu2+ [cytosol] + H+ [cytosol] | several | - | 1590_._485_._peg_._1222 or 1590_._485_._peg_._3190 or 1590_._485_._peg_._895 | -
Copper-transporting ATPase | H2O [cytosol] + ATP [cytosol] + Cu2+ [cytosol] => ADP [cytosol] + Phosphate [cytosol] + Cu2+ [extracellular] + H+ [cytosol] | several | 3.6.3.-, 3.6.3.4, 3.A.3.-.- | 1590_._485_._peg_._1222 or 1590_._485_._peg_._3190 or 1590_._485_._peg_._895 | -
Mg2+-importing ATPase | H2O [cytosol] + ATP [cytosol] + Mg [extracellular] => ADP [cytosol] + Phosphate [cytosol] + H+ [cytosol] + Mg [cytosol] | several | 3.6.3.2, 7.2.2.m | - | -
magnesium transport in/out via permease (no H+) | Mg [cytosol] <=> Mg [extracellular] | several | 1.A.35.-.- | 1590_._485_._peg_._1072 | -

Genes: 1590_._485_._peg_._1836, 1590_._485_._peg_._1112, 1590_._485_._peg_._2273, 1590_._485_._peg_._3364, 1590_._485_._peg_._3539, 1590_._485_._peg_._767, 1590_._485_._peg_._1114, 1590_._485_._peg_._2274, 1590_._485_._peg_._768, 1590_._485_._peg_._1222, 1590_._485_._peg_._3190, 1590_._485_._peg_._895, 1590_._485_._peg_._179, 1590_._485_._peg_._2373, 1590_._485_._peg_._3169, 1590_._485_._peg_._1287, 1590_._485_._peg_._1289, 1590_._485_._peg_._1288, 1590_._485_._peg_._113, 1590_._485_._peg_._1234, 1590_._485_._peg_._1291, 1590_._485_._peg_._1322, 1590_._485_._peg_._1463, 1590_._485_._peg_._1805, 1590_._485_._peg_._3039, 1590_._485_._peg_._3040, 1590_._485_._peg_._3325, 1590_._485_._peg_._1522, 1590_._485_._peg_._1733, 1590_._485_._peg_._24, 1590_._485_._peg_._3157, 1590_._485_._peg_._3255, 1590_._485_._peg_._3586, 1590_._485_._peg_._3625, 1590_._485_._peg_._398, 1590_._485_._peg_._78, 1590_._485_._peg_._823, 1590_._485_._peg_._505, 1590_._485_._peg_._3259, 1590_._485_._peg_._443, 1590_._485_._peg_._1602, 1590_._485_._peg_._1603, 1590_._485_._peg_._1939, 1590_._485_._peg_._3595, 1590_._485_._peg_._2091, 1590_._485_._peg_._2093, 1590_._485_._peg_._3499, 1590_._485_._peg_._3353, 1590_._485_._peg_._492, 1590_._485_._peg_._493, 1590_._485_._peg_._2557, 1590_._485_._peg_._2567, 1590_._485_._peg_._2570, 1590_._485_._peg_._2571, 1590_._485_._peg_._2568, 1590_._485_._peg_._2569, 1590_._485_._peg_._1835, 1590_._485_._peg_._2067, 1590_._485_._peg_._1654, 1590_._485_._peg_._1852, 1590_._485_._peg_._3266, 1590_._485_._peg_._705, 1590_._485_._peg_._706, 1590_._485_._peg_._1672, 1590_._485_._peg_._1123, 1590_._485_._peg_._319, 1590_._485_._peg_._850, 1590_._485_._peg_._2963, 1590_._485_._peg_._968, 1590_._485_._peg_._2185, 1590_._485_._peg_._3301, 1590_._485_._peg_._3302, 1590_._485_._peg_._2831, 1590_._485_._peg_._1550, 1590_._485_._peg_._721, 1590_._485_._peg_._2590, 1590_._485_._peg_._3230, 1590_._485_._peg_._3240, 1590_._485_._peg_._3648, 1590_._485_._peg_._3228, 1590_._485_._peg_._1192, 1590_._485_._peg_._2200, 1590_._485_._peg_._2413, 1590_._485_._peg_._2411, 1590_._485_._peg_._2416, 1590_._485_._peg_._2417, 1590_._485_._peg_._2412, 1590_._485_._peg_._182, 1590_._485_._peg_._343, 1590_._485_._peg_._141, 1590_._485_._peg_._1946, 1590_._485_._peg_._1409, 1590_._485_._peg_._2857, 1590_._485_._peg_._2907, 1590_._485_._peg_._3141, 1590_._485_._peg_._2635, 1590_._485_._peg_._3290, 1590_._485_._peg_._948, 1590_._485_._peg_._1072, 1590_._485_._peg_._1181, 1590_._485_._peg_._1870, 1590_._485_._peg_._2163, 1590_._485_._peg_._3296, 1590_._485_._peg_._3236, 1590_._485_._peg_._1439, 1590_._485_._peg_._2829, 1590_._485_._peg_._1118, 1590_._485_._peg_._1187, 1590_._485_._peg_._1188, 1590_._485_._peg_._1189, 1590_._485_._peg_._2256, 1590_._485_._peg_._3163, 1590_._485_._peg_._2354, 1590_._485_._peg_._2105, 1590_._485_._peg_._2106, 1590_._485_._peg_._1482, 1590_._485_._peg_._1485, 1590_._485_._peg_._1521, 1590_._485_._peg_._1773, 1590_._485_._peg_._3280, 1590_._485_._peg_._516, 1590_._485_._peg_._933, 1590_._485_._peg_._1523, 1590_._485_._peg_._2769, 1590_._485_._peg_._2768, 1590_._485_._peg_._934